De Novo Triacylglycerol Biosynthesis TG(24:1(15Z)/20:4(8Z,11Z,14Z,17Z)/22:6(4Z,7Z,10Z,13Z,16Z,19Z)) (SMP0024088, PW024963)

Organism: Homo sapiens
Category: Metabolic

Description:
A triglyceride (TG, triacylglycerol, TAG, or triacylglyceride) is an ester derived from glycerol and three fatty acids. Triglycerides are the main constituents of body fat in humans and other animals, as well as vegetable fat. They are also present in the blood to enable the bidirectional transference of adipose fat and blood glucose from the liver, and are a major component of human skin oils. (Wikipedia) De novo biosynthesis of triglycerides is also known as the phosphatidic acid pathway, and it is mainly associated with the liver and adipose tissue. All membrane-localized enzymes are coloured dark green in the image. First, dihydroxyacetone phosphate (or glycerone phosphate) from glycolysis is used by the cytosolic enzyme glycerol-3-phosphate dehydrogenase [NAD(+)] to synthesize sn-glycerol 3-phosphate. Second, the mitochondrial outer membrane enzyme glycerol-3-phosphate acyltransferase esterifies an acyl-group to the sn-1 position of sn-glycerol 3-phosphate to form 1-acyl-sn-glycerol 3-phosphate (lysophosphatidic acid or LPA). The next three steps are localized to the endoplasmic reticulum membrane. The enzyme 1-acyl-sn-glycerol-3-phosphate acyltransferase converts LPA into phosphatidic acid (1,2-diacyl-sn-glycerol 3-phosphate) by esterifying an acyl-group to the sn-2 position of the glycerol backbone. Next, magnesium-dependent phosphatidate phosphatase catalyzes the conversion of phosphatidic acid into diacylglycerol. Last, the enzyme diacylglycerol O-acyltransferase synthesizes triacylglycerol from diacylglycerol and a fatty acyl-CoA.

Proteins:
Glycerol-3-phosphate acyltransferase 1, mitochondrial (GPAM, Q9HCL2); Glycerol-3-phosphate dehydrogenase [NAD(+)], cytoplasmic (GPD1, P21695); 1-acyl-sn-glycerol-3-phosphate acyltransferase alpha (AGPAT1, Q99943); Diacylglycerol O-acyltransferase 1 (DGAT1, O75907); Phosphatidate phosphatase LPIN1 (LPIN1, Q14693)

Metabolites:
Coenzyme A; DG(24:1(15Z)/20:4(8Z,11Z,14Z,17Z)/0:0); Dihydroxyacetone phosphate; Docosahexaenoyl-CoA; Eicosatetraenoyl-CoA; Glycerol 3-phosphate; Hydrogen Ion; LPA(24:1(15Z)/0:0); NAD; NADH; Nervonoyl-CoA; PA(24:1(15Z)/20:4(8Z,11Z,14Z,17Z)); Phosphate; TG(24:1(15Z)/20:4(8Z,11Z,14Z,17Z)/22:6(4Z,7Z,10Z,13Z,16Z,19Z)); Water

Reactions and transport:
1. NADH + Dihydroxyacetone phosphate + Hydrogen Ion => NAD + Glycerol 3-phosphate; enzyme: Glycerol-3-phosphate dehydrogenase [NAD(+)], cytoplasmic (GPD1)
2. Nervonoyl-CoA + Glycerol 3-phosphate => Coenzyme A + LPA(24:1(15Z)/0:0); enzyme: Glycerol-3-phosphate acyltransferase 1, mitochondrial (GPAM)
3. LPA(24:1(15Z)/0:0) + Eicosatetraenoyl-CoA => Coenzyme A + PA(24:1(15Z)/20:4(8Z,11Z,14Z,17Z)); enzyme: 1-acyl-sn-glycerol-3-phosphate acyltransferase alpha (AGPAT1)
4. Water + PA(24:1(15Z)/20:4(8Z,11Z,14Z,17Z)) => Phosphate + DG(24:1(15Z)/20:4(8Z,11Z,14Z,17Z)/0:0); enzyme: Phosphatidate phosphatase LPIN1 (LPIN1)
5. Docosahexaenoyl-CoA + DG(24:1(15Z)/20:4(8Z,11Z,14Z,17Z)/0:0) => Coenzyme A + TG(24:1(15Z)/20:4(8Z,11Z,14Z,17Z)/22:6(4Z,7Z,10Z,13Z,16Z,19Z)); enzyme: Diacylglycerol O-acyltransferase 1 (DGAT1)

Linked pathways:
Glycolysis via Dihydroxyacetone phosphate

References:
PMID 18238778, PMID 21873652, PMID 16214399, PMID 8944226, PMID 24549054, PMID 7772607, PMID 14702039, PMID 17974005